# Other glycan degradation - Bacillus amyloliquefaciens LFB112
KEGG pathway bamf00511
Organism: Bacillus amyloliquefaciens LFB112 (Prokaryotes > Bacteria > Bacilli > Bacillus)
The steps and any description are KEGG's general ones. This genome's genes are matched to them by orthology.
Class: Metabolism > Glycan biosynthesis and metabolism

[Genes]
U722_17640: beta-N-acetylglucosaminidase [K23989; EC 3.2.1.96]
U722_10555: glucosylceramidase [K01201; EC 3.2.1.45]
